KBase model GCF_000276685.1: Porphyrin and chlorophyll metabolism
Organism: Taylorella equigenitalis ATCC 35865
21 reactions and 8 genes.
The model file names no subsystems; reactions are grouped by the subsystem or pathway that their identifiers have in BiGG, VMH, KEGG or MetaCyc, so a group may be only a fragment of its pathway.

- 4 H+ + UroporphyrinogenI <=> 4 CO2 + CoproporphyrinogenI in the cytosol. Uroporphyrinogen I carboxy-lyase (EC 4.1.1.37), encoded by KUI_RS01065.
- 2 5-Aminolevulinate => 2 H2O + H+ + Porphobilinogen in the cytosol. 5-aminolevulinate hydro-lyase (adding 5-aminolevulinate and cyclizing; porphobilinogen-forming) (EC 4.2.1.24), encoded by KUI_RS07500.
- H2O + 4 Porphobilinogen => 4 NH3 + Hydroxymethylbilane in the cytosol. porphobilinogen:(4-[2-carboxyethyl]-3-[carboxymethyl]pyrrol-2-yl)methyltransferase (hydrolysing) (EC 2.5.1.61, 4.3.1.8), encoded by KUI_RS04630.
- Hydroxymethylbilane => H2O + UroporphyrinogenIII in the cytosol. Hydroxymethylbilane hydro-lyase(cyclizing) (EC 4.2.1.75), no gene assigned.
- 4 H+ + UroporphyrinogenIII <=> 4 CO2 + CoproporphyrinogenIII in the cytosol. Uroporphyrinogen-III carboxy-lyase (EC 4.1.1.37), encoded by KUI_RS01065.
- 2 S-Adenosyl-L-methionine + CoproporphyrinogenIII <=> 2 CO2 + 2 L-Methionine + ProtoporphyrinogenIX + 2 5'-Deoxyadenosine in the cytosol. coproporphyrinogen-III:S-adenosyl-L-methionine oxidoreductase(decarboxylating) (EC 1.3.98.3, 1.3.99.22), encoded by KUI_RS00075.
- 3 O2 + 2 ProtoporphyrinogenIX => 6 H2O + 2 Protoporphyrin in the cytosol. Protoporphyrinogen-IX:oxygen oxidoreductase (EC 1.3.3.4), no gene assigned.
- Protoporphyrin + Fe2+ <=> Heme + 2 H+ in the cytosol. protoheme ferro-lyase (protoporphyrin-forming) (EC 4.99.1.1), encoded by KUI_RS05995.
- 2 S-Adenosyl-L-methionine + UroporphyrinogenIII => 2 S-Adenosyl-homocysteine + H+ + Precorrin 2 in the cytosol. S-Adenosyl-L-methionine:uroporphyrin-III C-methyltransferase (EC 2.1.1.107), no gene assigned.
- NAD + Precorrin 2 => NADH + 2 H+ + Sirohydrochlorin in the cytosol. S-Adenosyl-L-methionine:uroporphyrin-III C-methyltransferase (EC 1.3.1.76), no gene assigned.
- Sirohydrochlorin + Fe2+ => 2 H+ + Siroheme in the cytosol. S-Adenosyl-L-methionine:uroporphyrin-III C-methyltransferase (EC 4.99.1.4), no gene assigned.
- 5-Aminolevulinate <=> L-Glutamate1-semialdehyde in the cytosol. (S)-4-Amino-5-oxopentanoate 4,5-aminomutase (EC 5.4.3.8), encoded by KUI_RS07015.
- NADPH + H+ + L-Glutamyl-tRNA-Glu <=> NADP + L-Glutamate1-semialdehyde + tRNA-Glu in the cytosol. L-glutamate-semialdehyde: NADP+ oxidoreductase(L-glutamyl-tRNA(Glu)-forming) (EC 1.2.1.70), encoded by KUI_RS01360.
- ATP + L-Glutamate + tRNA-Glu => PPi + AMP + H+ + L-Glutamyl-tRNA-Glu in the cytosol. L-Glutamate:tRNA(Glu) ligase (AMP-forming) (EC 6.1.1.17, 6.1.1.24), encoded by KUI_RS06920.
- Nicotinate ribonucleotide + Dimethylbenzimidazole => H+ + Niacin + alpha-Ribazole 5'-phosphate in the cytosol. Nicotinate-nucleotide:dimethylbenzimidazole phospho-D-ribosyltransferase (EC 2.4.2.21), no gene assigned.
- H2O + alpha-Ribazole 5'-phosphate => Phosphate + alpha-Ribazole in the cytosol. alpha-ribazole 5-phosphate phosphatase (EC 3.1.3.73), no gene assigned.
- alpha-Ribazole + Adenosylcobinamide-GDP => H+ + GMP + Calomide in the cytosol. Adenosylcobalamin 5'-phosphate synthase (EC 2.7.8.26), no gene assigned.
- 2 H2O + 4 fe3 => O2 + 4 H+ + 4 Fe2+ in the cytosol. Fe(II):oxygen oxidoreductase (EC 1.16.3.1), no gene assigned.
- ATP + H+ + Cobinamide => Triphosphate + Adenosyl cobinamide in the cytosol. ATP:cobinamide Cobeta-adenosyltransferase (EC 2.5.1.17), no gene assigned.
- ATP + Adenosyl cobinamide => ADP + H+ + Adenosyl cobinamide phosphate in the cytosol. Adenosyl cobinamide kinase (EC 2.7.1.156), no gene assigned.
- GTP + Adenosyl cobinamide phosphate => PPi + H+ + Adenosylcobinamide-GDP in the cytosol. Adenosyl cobinamide phosphate guanyltransferase (EC 2.7.7.62), no gene assigned.